Lysosomal in Mus musculus
Subsystem of RAW264_7 copy (mabouelkheirdepauw/testxml), a genome-scale metabolic model of Mus musculus. It holds 16 reactions and 23 genes.

reaction | equation | compartment | EC | gene rule | PMID
10FTHF5GLUtl: 5-glutamyl-10FTHF transport, lysosomal | 10-formyltetrahydrofolate-[Glu](5) [cytoplasm] -> 10-formyltetrahydrofolate-[Glu](5) [lysosome] | several | - | - | -
10FTHFtl: 10-Formyltetrahydrofolate lysosomal transport via diffusion | 10-Formyltetrahydrofolate [cytoplasm] <-> 10-Formyltetrahydrofolate [lysosome] | several | - | - | -
6DHFtl: 6-glutamyl-DHF transport, lysosomal | haxglutamyl folate (DHF) [cytoplasm] -> haxglutamyl folate (DHF) [lysosome] | several | - | - | -
ACGAMtly: N-acetyl-glucosamine lysosomal efflux | N-Acetyl-D-glucosamine [lysosome] -> N-Acetyl-D-glucosamine [cytoplasm] | several | - | - | -
ATPasel: V-type ATPase, H+ transporting, lysosomal | ATP [cytoplasm] + H2O [cytoplasm] + 3 H+ [cytoplasm] -> ADP [cytoplasm] + 4 H+ [lysosome] + Phosphate [cytoplasm] | several | 3.6.3.14 | (Atp6v0b and Atp6v0c-ps2 and Atp6v0a4 and Atp6v0e and Atp6v0d2 or Atp6v0b and Atp6v0c-ps2 and Atp6v0a4 and Atp6v0e and Atp6v0d1 or Atp6v0b and Atp6v0c-ps2 and Atp6v0e and Atp6v0a1 and Atp6v0d2 or Atp6v0b and Atp6v0c-ps2 and Atp6v0e and Atp6v0a1 and Atp6v0d1 or Atp6v0b and Atp6v0c-ps2 and Atp6v0e and Atp6v0a4 and Atp6v0d2 or Atp6v0b and Atp6v0c-ps2 and Atp6v0e and Tcirg1 and Atp6v0d1 or Atp6v0b and Atp6v0c-ps2 and Atp6v0e and Atp6v0d2 and Atp6v0a4 or Atp6v0b and Atp6v0c-ps2 and Atp6v0e and Atp6v0d1 and Atp6v0a2 or Atp6v0b and Atp6v0c-ps2 and Atp6v0e and Tcirg1 and Atp6v0d2 or Atp6v0b and Atp6v0c-ps2 and Atp6v0e and Atp6v0a4 and Atp6v0d1 or Atp6v0b and Atp6v0c-ps2 and Atp6v0e and Atp6v0d2 and Atp6v0a2 or Atp6v0b and Atp6v0c-ps2 and Atp6v0e and Atp6v0d1 and Atp6v0a4 or Atp6v0b and Atp6v0c-ps2 and Atp6v0e and Tcirg1 and Atp6v0d2 or Atp6v0b and Atp6v0c-ps2 and Atp6v0e and Tcirg1 and Atp6v0d1) and (Atp6v1d and Atp6v1f and Atp6v1g1 and Atp6v1e1 and Atp6v1c1 and Atp6v1a and Atp6v1h and Atp6v1b2 or Atp6v1d and Atp6v1f and Atp6v1g3 and Atp6v1b1 and Atp6v1e2 and Atp6v1h and Atp6v1c1 and Atp6v1a or Atp6v1d and Atp6v1h and Atp6v1f and Atp6v1g2 and Atp6v1c2 and Atp6v1b1 and Atp6v1a and Atp6v1e2 or Atp6v1d and Atp6v1f and Atp6v1c1 and Atp6v1g2 and Atp6v1a and Atp6v1h and Atp6v1e2 and Atp6v1b2 or Atp6v1d and Atp6v1g2 and Atp6v1f and Atp6v1b1 and Atp6v1h and Atp6v1e1 and Atp6v1a and Atp6v1c1 or Atp6v1d and Atp6v1h and Atp6v1g2 and Atp6v1f and Atp6v1e1 and Atp6v1c2 and Atp6v1b1 and Atp6v1a or Atp6v1d and Atp6v1h and Atp6v1f and Atp6v1g3 and Atp6v1e1 and Atp6v1c2 and Atp6v1a and Atp6v1b2 or Atp6v1d and Atp6v1f and Atp6v1e2 and Atp6v1g3 and Atp6v1h and Atp6v1c1 and Atp6v1a and Atp6v1b2 or Atp6v1d and Atp6v1f and Atp6v1g3 and Atp6v1c2 and Atp6v1e1 and Atp6v1a and Atp6v1h and Atp6v1b2 or Atp6v1d and Atp6v1f and Atp6v1g2 and Atp6v1b1 and Atp6v1h and Atp6v1e1 and Atp6v1c1 and Atp6v1a or Atp6v1d and Atp6v1g2 and Atp6v1f and Atp6v1b1 and Atp6v1a and Atp6v1h and Atp6v1e2 and Atp6v1c1 or Atp6v1d and Atp6v1h and Atp6v1f and Atp6v1c2 and Atp6v1b1 and Atp6v1a and Atp6v1g1 and Atp6v1e2 or Atp6v1d and Atp6v1h and Atp6v1g2 and Atp6v1f and Atp6v1c1 and Atp6v1b1 and Atp6v1a and Atp6v1e2 or Atp6v1d and Atp6v1g2 and Atp6v1f and Atp6v1h and Atp6v1e1 and Atp6v1a and Atp6v1b2 and Atp6v1c1 or Atp6v1d and Atp6v1f and Atp6v1c2 and Atp6v1b1 and Atp6v1e2 and Atp6v1g3 and Atp6v1h and Atp6v1a or Atp6v1d and Atp6v1h and Atp6v1g2 and Atp6v1f and Atp6v1b1 and Atp6v1a and Atp6v1e2 and Atp6v1c1 or Atp6v1d and Atp6v1f and Atp6v1c2 and Atp6v1g3 and Atp6v1h and Atp6v1e1 and Atp6v1a and Atp6v1b2 or Atp6v1d and Atp6v1f and Atp6v1g2 and Atp6v1e1 and Atp6v1a and Atp6v1h and Atp6v1b2 and Atp6v1c1 or Atp6v1d and Atp6v1f and Atp6v1c2 and Atp6v1b1 and Atp6v1g3 and Atp6v1e1 and Atp6v1a and Atp6v1h or Atp6v1d and Atp6v1f and Atp6v1g3 and Atp6v1a and Atp6v1h and Atp6v1e2 and Atp6v1c1 and Atp6v1b2 or Atp6v1d and Atp6v1f and Atp6v1g2 and Atp6v1c2 and Atp6v1b1 and Atp6v1e2 and Atp6v1h and Atp6v1a or Atp6v1d and Atp6v1g2 and Atp6v1f and Atp6v1c2 and Atp6v1a and Atp6v1h and Atp6v1e2 and Atp6v1b2 or Atp6v1d and Atp6v1f and Atp6v1g2 and Atp6v1a and Atp6v1h and Atp6v1e2 and Atp6v1c1 and Atp6v1b2 or Atp6v1d and Atp6v1f and Atp6v1g3 and Atp6v1c1 and Atp6v1b1 and Atp6v1a and Atp6v1h and Atp6v1e2 or Atp6v1d and Atp6v1f and Atp6v1b1 and Atp6v1e2 and Atp6v1g3 and Atp6v1h and Atp6v1c1 and Atp6v1a or Atp6v1d and Atp6v1g2 and Atp6v1f and Atp6v1c2 and Atp6v1h and Atp6v1e1 and Atp6v1a and Atp6v1b2 or Atp6v1d and Atp6v1h and Atp6v1f and Atp6v1g3 and Atp6v1e1 and Atp6v1b1 and Atp6v1a and Atp6v1c1 or Atp6v1d and Atp6v1f and Atp6v1h and Atp6v1g3 and Atp6v1c2 and Atp6v1b1 and Atp6v1e2 and Atp6v1a or Atp6v1d and Atp6v1f and Atp6v1g3 and Atp6v1c2 and Atp6v1b1 and Atp6v1e1 and Atp6v1a and Atp6v1h or Atp6v1d and Atp6v1f and Atp6v1e1 and Atp6v1a and Atp6v1h and Atp6v1g1 and Atp6v1c1 and Atp6v1b2 or Atp6v1d and Atp6v1f and Atp6v1b1 and Atp6v1e2 and Atp6v1g3 and Atp6v1h and Atp6v1a and Atp6v1c1 or Atp6v1d and Atp6v1f and Atp6v1g2 and Atp6v1b1 and Atp6v1e2 and Atp6v1h and Atp6v1c1 and Atp6v1a or Atp6v1d and Atp6v1h and Atp6v1f and Atp6v1g3 and Atp6v1e1 and Atp6v1c1 and Atp6v1a and Atp6v1b2 or Atp6v1d and Atp6v1h and Atp6v1f and Atp6v1c1 and Atp6v1a and Atp6v1g1 and Atp6v1e2 and Atp6v1b2 or Atp6v1d and Atp6v1f and Atp6v1g2 and Atp6v1b1 and Atp6v1a and Atp6v1h and Atp6v1e2 and Atp6v1c1 or Atp6v1d and Atp6v1h and Atp6v1f and Atp6v1g3 and Atp6v1a and Atp6v1e2 and Atp6v1c1 and Atp6v1b2 or Atp6v1d and Atp6v1h and Atp6v1f and Atp6v1e1 and Atp6v1g2 and Atp6v1c2 and Atp6v1a and Atp6v1b2 or Atp6v1d and Atp6v1f and Atp6v1g3 and Atp6v1h and Atp6v1e1 and Atp6v1c1 and Atp6v1a and Atp6v1b2 or Atp6v1d and Atp6v1h and Atp6v1f and Atp6v1e1 and Atp6v1b1 and Atp6v1a and Atp6v1g3 and Atp6v1c1 or Atp6v1d and Atp6v1h and Atp6v1f and Atp6v1b1 and Atp6v1g2 and Atp6v1e2 and Atp6v1a and Atp6v1c1 or Atp6v1d and Atp6v1g2 and Atp6v1f and Atp6v1c2 and Atp6v1b1 and Atp6v1h and Atp6v1e1 and Atp6v1a or Atp6v1d and Atp6v1f and Atp6v1g2 and Atp6v1b1 and Atp6v1e1 and Atp6v1a and Atp6v1h and Atp6v1c1 or Atp6v1d and Atp6v1g2 and Atp6v1f and Atp6v1c2 and Atp6v1b1 and Atp6v1e2 and Atp6v1h and Atp6v1a or Atp6v1d and Atp6v1f and Atp6v1g3 and Atp6v1b1 and Atp6v1e1 and Atp6v1a and Atp6v1h and Atp6v1c1 or Atp6v1d and Atp6v1f and Atp6v1g3 and Atp6v1b1 and Atp6v1e2 and Atp6v1h and Atp6v1a and Atp6v1c1 or Atp6v1d and Atp6v1f and Atp6v1e1 and Atp6v1b1 and Atp6v1a and Atp6v1h and Atp6v1g1 and Atp6v1c1 or Atp6v1d and Atp6v1h and Atp6v1f and Atp6v1e1 and Atp6v1g2 and Atp6v1a and Atp6v1c1 and Atp6v1b2 or Atp6v1d and Atp6v1f and Atp6v1g3 and Atp6v1e1 and Atp6v1c1 and Atp6v1a and Atp6v1h and Atp6v1b2 or Atp6v1d and Atp6v1h and Atp6v1f and Atp6v1e1 and Atp6v1c1 and Atp6v1a and Atp6v1g1 and Atp6v1b2 or Atp6v1d and Atp6v1f and Atp6v1g3 and Atp6v1c2 and Atp6v1e2 and Atp6v1h and Atp6v1a and Atp6v1b2 or Atp6v1d and Atp6v1f and Atp6v1g3 and Atp6v1c2 and Atp6v1h and Atp6v1e1 and Atp6v1a and Atp6v1b2 or Atp6v1d and Atp6v1f and Atp6v1c2 and Atp6v1b1 and Atp6v1g3 and Atp6v1h and Atp6v1e1 and Atp6v1a or Atp6v1d and Atp6v1f and Atp6v1c2 and Atp6v1b1 and Atp6v1a and Atp6v1h and Atp6v1g1 and Atp6v1e2 or Atp6v1d and Atp6v1h and Atp6v1g2 and Atp6v1f and Atp6v1a and Atp6v1e2 and Atp6v1c1 and Atp6v1b2 or Atp6v1d and Atp6v1h and Atp6v1f and Atp6v1g3 and Atp6v1e1 and Atp6v1a and Atp6v1c1 and Atp6v1b2 or Atp6v1d and Atp6v1h and Atp6v1f and Atp6v1e1 and Atp6v1c1 and Atp6v1g2 and Atp6v1a and Atp6v1b2 or Atp6v1d and Atp6v1f and Atp6v1g2 and Atp6v1c2 and Atp6v1h and Atp6v1e1 and Atp6v1a and Atp6v1b2 or Atp6v1d and Atp6v1f and Atp6v1c1 and Atp6v1a and Atp6v1h and Atp6v1g1 and Atp6v1e2 and Atp6v1b2 or Atp6v1d and Atp6v1h and Atp6v1f and Atp6v1e1 and Atp6v1b1 and Atp6v1a and Atp6v1g1 and Atp6v1c1 or Atp6v1d and Atp6v1f and Atp6v1c2 and Atp6v1a and Atp6v1h and Atp6v1g1 and Atp6v1e2 and Atp6v1b2 or Atp6v1d and Atp6v1g2 and Atp6v1f and Atp6v1a and Atp6v1h and Atp6v1e2 and Atp6v1c1 and Atp6v1b2 or Atp6v1d and Atp6v1f and Atp6v1b1 and Atp6v1g3 and Atp6v1e1 and Atp6v1c1 and Atp6v1a and Atp6v1h or Atp6v1d and Atp6v1f and Atp6v1g2 and Atp6v1c2 and Atp6v1a and Atp6v1h and Atp6v1e2 and Atp6v1b2 or Atp6v1d and Atp6v1h and Atp6v1f and Atp6v1c1 and Atp6v1b1 and Atp6v1a and Atp6v1g1 and Atp6v1e2 or Atp6v1d and Atp6v1f and Atp6v1g3 and Atp6v1h and Atp6v1e1 and Atp6v1c1 and Atp6v1a and Atp6v1b2 or Atp6v1d and Atp6v1f and Atp6v1c1 and Atp6v1a and Atp6v1h and Atp6v1e2 and Atp6v1g3 and Atp6v1b2 or Atp6v1d and Atp6v1f and Atp6v1g2 and Atp6v1c2 and Atp6v1b1 and Atp6v1h and Atp6v1e1 and Atp6v1a or Atp6v1d and Atp6v1g2 and Atp6v1f and Atp6v1h and Atp6v1e1 and Atp6v1c1 and Atp6v1a and Atp6v1b2 or Atp6v1d and Atp6v1f and Atp6v1g3 and Atp6v1c1 and Atp6v1a and Atp6v1h and Atp6v1e2 and Atp6v1b2 or Atp6v1d and Atp6v1f and Atp6v1b1 and Atp6v1g3 and Atp6v1e1 and Atp6v1a and Atp6v1h and Atp6v1c1 or Atp6v1d and Atp6v1f and Atp6v1a and Atp6v1h and Atp6v1e2 and Atp6v1g3 and Atp6v1c1 and Atp6v1b2 or Atp6v1d and Atp6v1f and Atp6v1b1 and Atp6v1g1 and Atp6v1e2 and Atp6v1h and Atp6v1c1 and Atp6v1a or Atp6v1d and Atp6v1h and Atp6v1f and Atp6v1c2 and Atp6v1b1 and Atp6v1a and Atp6v1e2 and Atp6v1g3 or Atp6v1d and Atp6v1h and Atp6v1f and Atp6v1c1 and Atp6v1a and Atp6v1e2 and Atp6v1g3 and Atp6v1b2 or Atp6v1d and Atp6v1h and Atp6v1f and Atp6v1e1 and Atp6v1a and Atp6v1g1 and Atp6v1c1 and Atp6v1b2 or Atp6v1d and Atp6v1g2 and Atp6v1f and Atp6v1e1 and Atp6v1a and Atp6v1h and Atp6v1b2 and Atp6v1c1 or Atp6v1d and Atp6v1g2 and Atp6v1f and Atp6v1h and Atp6v1c2 and Atp6v1a and Atp6v1e2 and Atp6v1b2 or Atp6v1d and Atp6v1f and Atp6v1g3 and Atp6v1b1 and Atp6v1h and Atp6v1e1 and Atp6v1c1 and Atp6v1a or Atp6v1d and Atp6v1f and Atp6v1c2 and Atp6v1g1 and Atp6v1h and Atp6v1e1 and Atp6v1a and Atp6v1b2 or Atp6v1d and Atp6v1f and Atp6v1c2 and Atp6v1b1 and Atp6v1g1 and Atp6v1h and Atp6v1e1 and Atp6v1a or Atp6v1d and Atp6v1f and Atp6v1e1 and Atp6v1c1 and Atp6v1b1 and Atp6v1a and Atp6v1h and Atp6v1g1 or Atp6v1d and Atp6v1h and Atp6v1g2 and Atp6v1f and Atp6v1c1 and Atp6v1a and Atp6v1e2 and Atp6v1b2 or Atp6v1d and Atp6v1f and Atp6v1b1 and Atp6v1g2 and Atp6v1e1 and Atp6v1c1 and Atp6v1a and Atp6v1h or Atp6v1d and Atp6v1f and Atp6v1c2 and Atp6v1e2 and Atp6v1g3 and Atp6v1h and Atp6v1a and Atp6v1b2 or Atp6v1d and Atp6v1f and Atp6v1g3 and Atp6v1h and Atp6v1e1 and Atp6v1a and Atp6v1b2 and Atp6v1c1 or Atp6v1d and Atp6v1h and Atp6v1f and Atp6v1g3 and Atp6v1c1 and Atp6v1b1 and Atp6v1a and Atp6v1e2 or Atp6v1d and Atp6v1h and Atp6v1f and Atp6v1e1 and Atp6v1c2 and Atp6v1a and Atp6v1g3 and Atp6v1b2 or Atp6v1d and Atp6v1h and Atp6v1f and Atp6v1g3 and Atp6v1b1 and Atp6v1a and Atp6v1e2 and Atp6v1c1 or Atp6v1d and Atp6v1f and Atp6v1e1 and Atp6v1c2 and Atp6v1a and Atp6v1h and Atp6v1g1 and Atp6v1b2 or Atp6v1d and Atp6v1g2 and Atp6v1f and Atp6v1h and Atp6v1c1 and Atp6v1b1 and Atp6v1a and Atp6v1e2 or Atp6v1d and Atp6v1f and Atp6v1b1 and Atp6v1g3 and Atp6v1h and Atp6v1e1 and Atp6v1a and Atp6v1c1 or Atp6v1d and Atp6v1f and Atp6v1g2 and Atp6v1e2 and Atp6v1h and Atp6v1c1 and Atp6v1a and Atp6v1b2 or Atp6v1d and Atp6v1h and Atp6v1f and Atp6v1g2 and Atp6v1c2 and Atp6v1a and Atp6v1e2 and Atp6v1b2 or Atp6v1d and Atp6v1h and Atp6v1f and Atp6v1e1 and Atp6v1c2 and Atp6v1b1 and Atp6v1a and Atp6v1g1 or Atp6v1d and Atp6v1f and Atp6v1g2 and Atp6v1c2 and Atp6v1e2 and Atp6v1h and Atp6v1a and Atp6v1b2 or Atp6v1d and Atp6v1h and Atp6v1g2 and Atp6v1f and Atp6v1e1 and Atp6v1a and Atp6v1c1 and Atp6v1b2 or Atp6v1d and Atp6v1h and Atp6v1g2 and Atp6v1f and Atp6v1e1 and Atp6v1b1 and Atp6v1a and Atp6v1c1 or Atp6v1d and Atp6v1f and Atp6v1g2 and Atp6v1b1 and Atp6v1h and Atp6v1e1 and Atp6v1a and Atp6v1c1 or Atp6v1d and Atp6v1f and Atp6v1g3 and Atp6v1b1 and Atp6v1a and Atp6v1h and Atp6v1e2 and Atp6v1c1 or Atp6v1d and Atp6v1h and Atp6v1f and Atp6v1g3 and Atp6v1e1 and Atp6v1c2 and Atp6v1b1 and Atp6v1a or Atp6v1d and Atp6v1g2 and Atp6v1f and Atp6v1c1 and Atp6v1a and Atp6v1h and Atp6v1e2 and Atp6v1b2 or Atp6v1d and Atp6v1f and Atp6v1g3 and Atp6v1c2 and Atp6v1b1 and Atp6v1e2 and Atp6v1h and Atp6v1a or Atp6v1d and Atp6v1f and Atp6v1g2 and Atp6v1c2 and Atp6v1b1 and Atp6v1e1 and Atp6v1a and Atp6v1h or Atp6v1d and Atp6v1g2 and Atp6v1f and Atp6v1c2 and Atp6v1e1 and Atp6v1a and Atp6v1h and Atp6v1b2 or Atp6v1d and Atp6v1f and Atp6v1g1 and Atp6v1e2 and Atp6v1h and Atp6v1c1 and Atp6v1a and Atp6v1b2 or Atp6v1d and Atp6v1f and Atp6v1g3 and Atp6v1e2 and Atp6v1h and Atp6v1a and Atp6v1b2 and Atp6v1c1 or Atp6v1d and Atp6v1f and Atp6v1a and Atp6v1h and Atp6v1g1 and Atp6v1e2 and Atp6v1c1 and Atp6v1b2 or Atp6v1d and Atp6v1f and Atp6v1g3 and Atp6v1c2 and Atp6v1b1 and Atp6v1a and Atp6v1h and Atp6v1e2 or Atp6v1d and Atp6v1f and Atp6v1g3 and Atp6v1h and Atp6v1e1 and Atp6v1a and Atp6v1b2 and Atp6v1c1 or Atp6v1d and Atp6v1h and Atp6v1f and Atp6v1g3 and Atp6v1e1 and Atp6v1c1 and Atp6v1b1 and Atp6v1a or Atp6v1d and Atp6v1f and Atp6v1g3 and Atp6v1c2 and Atp6v1b1 and Atp6v1h and Atp6v1e1 and Atp6v1a or Atp6v1d and Atp6v1h and Atp6v1g2 and Atp6v1f and Atp6v1c2 and Atp6v1b1 and Atp6v1a and Atp6v1e2 or Atp6v1d and Atp6v1h and Atp6v1f and Atp6v1c2 and Atp6v1a and Atp6v1g1 and Atp6v1e2 and Atp6v1b2 or Atp6v1d and Atp6v1f and Atp6v1h and Atp6v1g3 and Atp6v1e1 and Atp6v1a and Atp6v1b1 and Atp6v1c1 or Atp6v1d and Atp6v1f and Atp6v1g2 and Atp6v1e1 and Atp6v1c1 and Atp6v1a and Atp6v1h and Atp6v1b2 or Atp6v1d and Atp6v1f and Atp6v1g2 and Atp6v1e2 and Atp6v1h and Atp6v1a and Atp6v1b2 and Atp6v1c1 or Atp6v1d and Atp6v1h and Atp6v1f and Atp6v1g3 and Atp6v1c1 and Atp6v1a and Atp6v1e2 and Atp6v1b2 or Atp6v1d and Atp6v1f and Atp6v1b1 and Atp6v1g3 and Atp6v1h and Atp6v1e1 and Atp6v1c1 and Atp6v1a or Atp6v1d and Atp6v1h and Atp6v1f and Atp6v1e1 and Atp6v1c1 and Atp6v1b1 and Atp6v1a and Atp6v1g1 or Atp6v1d and Atp6v1f and Atp6v1b1 and Atp6v1a and Atp6v1h and Atp6v1e2 and Atp6v1g3 and Atp6v1c1 or Atp6v1d and Atp6v1f and Atp6v1e1 and Atp6v1c2 and Atp6v1b1 and Atp6v1a and Atp6v1h and Atp6v1g1 or Atp6v1d and Atp6v1h and Atp6v1g2 and Atp6v1f and Atp6v1e1 and Atp6v1c2 and Atp6v1a and Atp6v1b2 or Atp6v1d and Atp6v1g2 and Atp6v1f and Atp6v1b1 and Atp6v1h and Atp6v1e1 and Atp6v1c1 and Atp6v1a or Atp6v1d and Atp6v1f and Atp6v1b1 and Atp6v1a and Atp6v1h and Atp6v1g1 and Atp6v1e2 and Atp6v1c1 or Atp6v1d and Atp6v1f and Atp6v1c2 and Atp6v1g1 and Atp6v1e2 and Atp6v1h and Atp6v1a and Atp6v1b2 or Atp6v1d and Atp6v1g2 and Atp6v1f and Atp6v1b1 and Atp6v1e2 and Atp6v1h and Atp6v1a and Atp6v1c1 or Atp6v1d and Atp6v1h and Atp6v1f and Atp6v1e1 and Atp6v1c1 and Atp6v1g2 and Atp6v1b1 and Atp6v1a or Atp6v1d and Atp6v1h and Atp6v1f and Atp6v1b1 and Atp6v1a and Atp6v1e2 and Atp6v1g3 and Atp6v1c1 or Atp6v1d and Atp6v1f and Atp6v1c2 and Atp6v1g3 and Atp6v1e1 and Atp6v1a and Atp6v1h and Atp6v1b2 or Atp6v1d and Atp6v1h and Atp6v1f and Atp6v1b1 and Atp6v1a and Atp6v1g1 and Atp6v1e2 and Atp6v1c1 or Atp6v1d and Atp6v1g2 and Atp6v1f and Atp6v1b1 and Atp6v1e1 and Atp6v1a and Atp6v1h and Atp6v1c1 or Atp6v1d and Atp6v1f and Atp6v1b1 and Atp6v1g1 and Atp6v1h and Atp6v1e1 and Atp6v1a and Atp6v1c1 or Atp6v1d and Atp6v1f and Atp6v1g3 and Atp6v1e1 and Atp6v1a and Atp6v1h and Atp6v1b2 and Atp6v1c1 or Atp6v1d and Atp6v1f and Atp6v1g3 and Atp6v1c2 and Atp6v1a and Atp6v1h and Atp6v1e2 and Atp6v1b2 or Atp6v1d and Atp6v1f and Atp6v1g3 and Atp6v1e1 and Atp6v1c1 and Atp6v1a and Atp6v1h and Atp6v1b2 or Atp6v1d and Atp6v1f and Atp6v1g2 and Atp6v1c2 and Atp6v1b1 and Atp6v1a and Atp6v1h and Atp6v1e2 or Atp6v1d and Atp6v1g2 and Atp6v1f and Atp6v1e2 and Atp6v1h and Atp6v1c1 and Atp6v1a and Atp6v1b2 or Atp6v1d and Atp6v1h and Atp6v1f and Atp6v1a and Atp6v1g1 and Atp6v1e2 and Atp6v1c1 and Atp6v1b2 or Atp6v1d and Atp6v1h and Atp6v1f and Atp6v1e1 and Atp6v1c1 and Atp6v1a and Atp6v1g3 and Atp6v1b2 or Atp6v1d and Atp6v1h and Atp6v1f and Atp6v1c1 and Atp6v1g2 and Atp6v1b1 and Atp6v1a and Atp6v1e2 or Atp6v1d and Atp6v1g2 and Atp6v1f and Atp6v1e1 and Atp6v1c2 and Atp6v1b1 and Atp6v1a and Atp6v1h or Atp6v1d and Atp6v1g2 and Atp6v1f and Atp6v1c1 and Atp6v1b1 and Atp6v1a and Atp6v1h and Atp6v1e2 or Atp6v1d and Atp6v1f and Atp6v1g1 and Atp6v1h and Atp6v1e1 and Atp6v1c1 and Atp6v1a and Atp6v1b2 or Atp6v1d and Atp6v1f and Atp6v1c1 and Atp6v1g2 and Atp6v1b1 and Atp6v1a and Atp6v1h and Atp6v1e2 or Atp6v1d and Atp6v1h and Atp6v1f and Atp6v1c1 and Atp6v1g2 and Atp6v1a and Atp6v1e2 and Atp6v1b2 or Atp6v1d and Atp6v1h and Atp6v1f and Atp6v1a and Atp6v1e2 and Atp6v1g3 and Atp6v1c1 and Atp6v1b2 or Atp6v1d and Atp6v1f and Atp6v1g2 and Atp6v1h and Atp6v1e1 and Atp6v1c1 and Atp6v1a and Atp6v1b2 or Atp6v1d and Atp6v1g2 and Atp6v1f and Atp6v1b1 and Atp6v1e1 and Atp6v1c1 and Atp6v1a and Atp6v1h or Atp6v1d and Atp6v1h and Atp6v1f and Atp6v1e1 and Atp6v1g2 and Atp6v1b1 and Atp6v1a and Atp6v1c1 or Atp6v1d and Atp6v1f and Atp6v1c2 and Atp6v1b1 and Atp6v1g1 and Atp6v1e2 and Atp6v1h and Atp6v1a or Atp6v1d and Atp6v1f and Atp6v1g2 and Atp6v1b1 and Atp6v1e2 and Atp6v1h and Atp6v1a and Atp6v1c1 or Atp6v1d and Atp6v1h and Atp6v1g2 and Atp6v1f and Atp6v1c2 and Atp6v1a and Atp6v1e2 and Atp6v1b2 or Atp6v1d and Atp6v1h and Atp6v1f and Atp6v1g2 and Atp6v1a and Atp6v1e2 and Atp6v1c1 and Atp6v1b2 or Atp6v1d and Atp6v1f and Atp6v1h and Atp6v1a and Atp6v1e2 and Atp6v1b2 and Atp6v1g3 and Atp6v1c1 or Atp6v1d and Atp6v1g2 and Atp6v1f and Atp6v1e1 and Atp6v1c1 and Atp6v1a and Atp6v1h and Atp6v1b2 or Atp6v1d and Atp6v1f and Atp6v1b1 and Atp6v1g1 and Atp6v1e2 and Atp6v1h and Atp6v1a and Atp6v1c1 or Atp6v1d and Atp6v1f and Atp6v1g3 and Atp6v1e2 and Atp6v1h and Atp6v1c1 and Atp6v1a and Atp6v1b2 or Atp6v1d and Atp6v1f and Atp6v1g1 and Atp6v1e2 and Atp6v1h and Atp6v1a and Atp6v1b2 and Atp6v1c1 or Atp6v1d and Atp6v1f and Atp6v1g1 and Atp6v1h and Atp6v1e1 and Atp6v1a and Atp6v1b2 and Atp6v1c1 or Atp6v1d and Atp6v1h and Atp6v1g2 and Atp6v1f and Atp6v1e1 and Atp6v1c1 and Atp6v1b1 and Atp6v1a or Atp6v1d and Atp6v1f and Atp6v1c1 and Atp6v1b1 and Atp6v1a and Atp6v1h and Atp6v1g1 and Atp6v1e2 or Atp6v1d and Atp6v1f and Atp6v1g3 and Atp6v1b1 and Atp6v1e1 and Atp6v1c1 and Atp6v1a and Atp6v1h or Atp6v1d and Atp6v1f and Atp6v1c2 and Atp6v1g2 and Atp6v1e1 and Atp6v1a and Atp6v1h and Atp6v1b2 or Atp6v1d and Atp6v1h and Atp6v1f and Atp6v1e1 and Atp6v1g2 and Atp6v1c2 and Atp6v1b1 and Atp6v1a or Atp6v1d and Atp6v1h and Atp6v1f and Atp6v1c2 and Atp6v1a and Atp6v1e2 and Atp6v1g3 and Atp6v1b2 or Atp6v1d and Atp6v1g2 and Atp6v1f and Atp6v1c2 and Atp6v1b1 and Atp6v1a and Atp6v1h and Atp6v1e2 or Atp6v1d and Atp6v1h and Atp6v1f and Atp6v1c1 and Atp6v1b1 and Atp6v1a and Atp6v1e2 and Atp6v1g3 or Atp6v1d and Atp6v1h and Atp6v1f and Atp6v1g3 and Atp6v1c2 and Atp6v1a and Atp6v1e2 and Atp6v1b2 or Atp6v1d and Atp6v1f and Atp6v1c2 and Atp6v1b1 and Atp6v1a and Atp6v1h and Atp6v1e2 and Atp6v1g3 or Atp6v1d and Atp6v1g2 and Atp6v1f and Atp6v1e2 and Atp6v1h and Atp6v1a and Atp6v1b2 and Atp6v1c1 or Atp6v1d and Atp6v1h and Atp6v1f and Atp6v1e1 and Atp6v1c1 and Atp6v1b1 and Atp6v1a and Atp6v1g3 or Atp6v1d and Atp6v1h and Atp6v1f and Atp6v1e1 and Atp6v1c2 and Atp6v1a and Atp6v1g1 and Atp6v1b2 or Atp6v1d and Atp6v1h and Atp6v1f and Atp6v1e1 and Atp6v1c2 and Atp6v1b1 and Atp6v1a and Atp6v1g3 or Atp6v1d and Atp6v1f and Atp6v1b1 and Atp6v1g1 and Atp6v1h and Atp6v1e1 and Atp6v1c1 and Atp6v1a or Atp6v1d and Atp6v1f and Atp6v1c2 and Atp6v1a and Atp6v1h and Atp6v1e2 and Atp6v1g3 and Atp6v1b2 or Atp6v1d and Atp6v1f and Atp6v1c1 and Atp6v1b1 and Atp6v1a and Atp6v1h and Atp6v1e2 and Atp6v1g3 or Atp6v1d and Atp6v1f and Atp6v1g3 and Atp6v1e1 and Atp6v1a and Atp6v1h and Atp6v1b2 and Atp6v1c1 or Atp6v1d and Atp6v1f and Atp6v1g2 and Atp6v1h and Atp6v1e1 and Atp6v1a and Atp6v1b2 and Atp6v1c1 or Atp6v1d and Atp6v1h and Atp6v1g2 and Atp6v1f and Atp6v1e1 and Atp6v1c1 and Atp6v1a and Atp6v1b2 or Atp6v1d and Atp6v1h and Atp6v1f and Atp6v1e1 and Atp6v1a and Atp6v1g3 and Atp6v1c1 and Atp6v1b2) | -
DHFtl: Dihydrofolate reversible lysosomal transport | 7;8-Dihydrofolate [cytoplasm] <-> 7;8-Dihydrofolate [lysosome] | several | - | - | -
FALDtly: Formaldehyde transport via diffusion (lysosomall) | Formaldehyde [lysosome] <-> Formaldehyde [cytoplasm] | several | - | - | -
GLCURtly: Glucuronate transport into lysososme | D-Glucuronate [cytoplasm] + H+ [cytoplasm] <-> D-Glucuronate [lysosome] + H+ [lysosome] | several | - | Slc17a5 | -
GLUt7l: Glutamate transport, lysosomal | L-Glutamate [lysosome] -> L-Glutamate [cytoplasm] | several | - | - | -
H2O2tly: Hydrogen peroxide lysosomal transport via diffusion | Hydrogen peroxide [cytoplasm] <-> Hydrogen peroxide [lysosome] | several | - | - | -
H2Otly: H2O transport, lysosomal | H2O [cytoplasm] <-> H2O [lysosome] | several | - | - | -
HAtly: Hyaluronan transport, extracellular to lysosome | hyaluronan [extracellular] -> hyaluronan [lysosome] | several | 3.2.1.35 | - | -
MEOHtly: Methanol transporter, lysosome | Methanol [cytoplasm] <-> Methanol [lysosome] | several | - | - | -
Rtotaltl: Fatty acid intracellular transport | R total [cytoplasm] <-> R total [lysosome] | several | - | - | -
SPHINGStl: Sphingosine intracellular transport | Sphingosine [cytoplasm] <-> Sphingosine [lysosome] | several | - | - | -
SPHMYLNtl: Sphingomyelin intracellular transport | sphingomyelin (homo sapiens) [cytoplasm] <-> sphingomyelin (homo sapiens) [lysosome] | several | - | - | -